Biosynthesis of unsaturated fatty acids in Lactobacillus acidophilus (strain 30SC)
Subsystem of Path2Models BMID000000140776, a genome-scale metabolic model of Lactobacillus acidophilus (strain 30SC). It holds 7 reactions and 6 genes.
The model assigns no subsystems; reactions are grouped by the KEGG pathway of their KEGG reaction, so a group may be only a fragment of its pathway. Arrows are two-way because the pipeline did not curate directions.

- H(+) + NADH(2-) + (2E)-Octadecenoyl-[acp] <-> Octadecanoyl-[acyl-carrier protein] + NAD(+) in the intracellular. R07765 (EC 1.3.1.93), encoded by LAC30SC_08705. KEGG R07765.
- H2O + (2E)-Octadecenoyl-[acp] <-> 3-Hydroxyoctadecanoyl-[acp] in the intracellular. R07764 (EC 4.2.1.134), encoded by LAC30SC_08725 or LAC30SC_08760. KEGG R07764.
- H(+) + 3-Oxostearoyl-[acp] + NADPH <-> 3-Hydroxyoctadecanoyl-[acp] + NADP(+) in the intracellular. R07763 (EC 1.1.1.100), encoded by LAC30SC_03315 or LAC30SC_08740. KEGG R07763.
- H(+) + 3-oxooctadecanoyl-CoA(4-) + NADPH <-> 3-hydroxyoctadecanoyl-CoA(4-) + NADP(+) in the intracellular. R07759 (EC 1.1.1.-, 1.1.1.211, 1.1.1.330), encoded by LAC30SC_03315 or LAC30SC_08740. KEGG R07759.
- CO(2) + 3-Oxostearoyl-[acp] + holo-[acyl-carrier protein] <-> carboxyacetyl-[acyl-carrier protein] + palmitoyl-[acyl-carrier protein] in the intracellular. R07762 (EC 2.3.1.179, 2.3.1.199, 2.3.1.41), encoded by LAC30SC_08735. KEGG R07762.
- H2O + palmitoyl-CoA <-> H(+) + palmitate + CoA in the intracellular. Palmitoyl-CoA hydrolase (EC 3.1.2.2, 3.1.2.22), no gene assigned. KEGG R01274.
- H2O + stearoyl-CoA(4-) <-> H(+) + CoA + stearate in the intracellular. Stearoyl-CoA hydrolase (EC 3.1.2.2, 3.1.2.20), no gene assigned. KEGG R08174.

Genes: LAC30SC_08705, LAC30SC_08725, LAC30SC_08760, LAC30SC_08735, LAC30SC_03315, LAC30SC_08740